Phosphonate and phosphinate metabolism - Burkholderia thailandensis 2002721643
KEGG pathway bthl00440
Organism: Burkholderia thailandensis 2002721643 (Prokaryotes > Bacteria > Betaproteobacteria > Burkholderia)
Genes are placed on KEGG's reference pathway by orthology. The organism may not use every step.
Class: Metabolism > Metabolism of other amino acids

[Reactions]
- Phosphoenolpyruvate <=> 3-Phosphonopyruvate (R00661, EC 5.4.2.9). Catalysed by phosphoenolpyruvate phosphomutase: aepX (BG87_4647).
- 3-Phosphonopyruvate => Phosphonoacetaldehyde. 3-Phosphonopyruvate <=> Phosphonoacetaldehyde + CO2 (R04053, EC 4.1.1.82). Catalysed by phosphonopyruvate decarboxylase: aepY (BG87_4648).
- Phosphonoacetaldehyde => Phosphonoacetate. Phosphonoacetaldehyde + NAD+ + H2O <=> Phosphonoacetate + NADH + H+ (R04251, EC 1.2.1.-). Catalysed by phosphonoacetaldehyde dehydrogenase: phnY (BG87_4786).
- Phosphonoacetate => Acetate. Phosphonoacetate + H2O <=> Acetate + Orthophosphate (R00318, EC 3.11.1.2). Catalysed by phosphonoacetate hydrolase: phnA (BG87_4787).
- 2-Aminoethylphosphonate => Phosphonoacetaldehyde. 2-Aminoethylphosphonate + Pyruvate <=> Phosphonoacetaldehyde + L-Alanine (R04152, EC 2.6.1.37). Catalysed by 2-aminoethylphosphonate-pyruvate transaminase: BG87_4649, phnW (BG87_4792).
